AGORA2 Escherichia coli MS 84 1: Urea cycle
Organism: Escherichia coli MS 84 1
9 reactions and 19 genes.

reaction | equation | compartment | EC | gene rule | PMID
N-acetylglutamate synthase | Acetyl-CoA + L-glutamate => N-acetyl-L-glutamate(2-) + CoA + H+ | cytosol | 2.3.1.1 | 749533.3.4085_1.peg | -
Acetylornithine deacetylase, reversible | N(2)-acetyl-L-ornithine + H2O <=> Acetate + Ornithine | cytosol | 3.5.1.14, 3.5.1.16 | 749533.3.2709_10.peg or 749533.3.2866_14.peg or 749533.3.4349_14.peg or 749533.3.4975.peg | -
Glycine Amidinotransferase, Cytosolic | L-arginine + Glycine <=> guanidinoacetic acid + Ornithine | cytosol | 2.1.4.1 | HMPREF9536_RS17910 or HMPREF9536_RS03045 or HMPREF9536_RS10230 or HMPREF9536_RS21475 | -
ornithine carbamoyltransferase | Carbamoyl phosphate + Ornithine <=> L-citrulline + H+ + phosphate | cytosol | 2.1.3.3 | 749533.3.3890_21.peg | -
Ornithine Decarboxylase | H+ + Ornithine => CO2 + Putrescine | cytosol | 4.1.1.17 | (HMPREF9536_RS06030 or WP_001372249.1 or WP_000839748.1 or HMPREF9536_RS00180) or (HMPREF9536_RS05325 or WP_001120711.1) | -
Spermidine Synthase | S-Adenosylmethioninamine + Putrescine => 5-Methylthioadenosine + H+ + Spermidine | cytosol | 2.5.1.16 | HMPREF9536_RS09710 | -
N-acetyl-g-glutamyl-phosphate reductase | 2-acetamido-5-oxopentanoate + NADP+ + phosphate <=> N-acetyl-L-gamma-glutamyl phosphate(3-) + H+ + NADPH | cytosol | 1.2.1.38 | 749533.3.729.peg | -
L-Glutamate 5-Semialdehyde Dehydratase (Spontaneous) | L-Glutamate 5-semialdehyde => 1-Pyrroline-5-carboxylate + H2O + H+ | cytosol | - | - | -
L-Glutamine:Pyruvate Aminotransferase | L-glutamine + Pyruvate => 2-oxoglutaramate + L-alanine | cytosol | 2.6.1.15 | WP_000069231.1 | -